CoA synthesis in Megasphaera elsdenii DSM 20460
Subsystem of AGORA 1.03 Megasphaera elsdenii DSM 20460, a genome-scale metabolic model of Megasphaera elsdenii DSM 20460. It holds 10 reactions and 10 genes.

1. acyl-carrier protein synthase, EC 2.7.8.7
   apoprotein + Coenzyme A -> acyl carrier protein + proton + adenosine 3,5-bismonophosphate(4-)  (cytosol)
   Genes: g.28311.CDS.892

2. 3-methyl-2-oxobutanoate hydroxymethyltransferase, EC 2.1.2.11
   3-methyl-2-oxobutanoate + Water + 5,10-Methylenetetrahydrofolate -> 2-Dehydropantoate + 5,6,7,8-Tetrahydrofolate  (cytosol)
   Genes: g.28311.CDS.451

3. 2 dehydropantoate 2 reductase
   2-Dehydropantoate + proton + Nicotinamide adenine dinucleotide phosphate - reduced <-> Nicotinamide adenine dinucleotide phosphate + (R)-Pantoate  (cytosol)
   Genes: g.28311.CDS.1255 or (g.28311.CDS.1692 or g.28311.CDS.762)

4. pantothenate synthase, EC 6.3.2.1
   beta-alanine + ATP + (R)-Pantoate -> AMP + proton + (R)-Pantothenate + Diphosphate  (cytosol)
   Genes: g.28311.CDS.655

5. Pantothenate Kinase, EC 2.7.1.33
   ATP + (R)-Pantothenate -> D-4-Phosphopantothenate + ADP + proton  (cytosol)
   Genes: g.28311.CDS.878

6. Phosphopantothenate-Cysteine Ligase, EC 6.3.2, 6.3.2.5
   D-4-Phosphopantothenate + ATP + L-cysteine -> N-((R)-4-Phosphopantothenoyl)-L-cysteine + AMP + proton + Diphosphate  (cytosol)
   Genes: g.28311.CDS.2156

7. Phosphopantothenoylcysteine Decarboxylase, EC 4.1.1.36
   N-((R)-4-Phosphopantothenoyl)-L-cysteine + proton -> carbon dioxide + Pantetheine 4-phosphate  (cytosol)
   Genes: g.28311.CDS.2156 and g.28311.CDS.2156

8. Phosphopantetheine Adenylyltransferase (Ec 2.7.7.3)
   ATP + proton + Pantetheine 4-phosphate -> Dephospho-CoA + Diphosphate  (cytosol)
   Genes: g.28311.CDS.1404

9. Dephospho Coenzyme A Kinase, EC 2.7.1.24
   ATP + Dephospho-CoA -> ADP + Coenzyme A + proton  (cytosol)
   Genes: g.28311.CDS.1755

10. (R)-4-Phosphopantothenate:L-Cysteine Ligase Ec:6.3.2.5
   D-4-Phosphopantothenate + CTP + L-cysteine -> N-((R)-4-Phosphopantothenoyl)-L-cysteine + CMP + proton + Diphosphate  (cytosol)
   Genes: g.28311.CDS.2156

Genes: g.28311.CDS.892, g.28311.CDS.1755, g.28311.CDS.1255, g.28311.CDS.1692, g.28311.CDS.762, g.28311.CDS.451, g.28311.CDS.655, g.28311.CDS.878, g.28311.CDS.2156, g.28311.CDS.1404